One subsystem of AGORA2 Enterobacter cloacae subsp dissolvens SDM, a genome-scale metabolic model of Enterobacter cloacae subsp dissolvens SDM, version 2.01: 6 reactions and 12 genes.

1. Retinol Dehydrogenase (All-Trans), EC 1.1.1.1, 1.1.1.105
   NAD+ + All-trans-Retinol ⇌ H+ + NADH + All-trans-Retinal  (cytosol)
   Genes: A3UG_RS20620 or A3UG_RS11890 or A3UG_RS11365 or WP_014833465.1 or WP_014832132.1 or WP_014831911.1 or A3UG_RS13190 or A3UG_RS00030

2. Retinal Dehydrogenase, EC 1.2.1.36
   H2O + NAD+ + All-trans-Retinal → 2 H+ + NADH + all-trans-retinoate  (cytosol)
   Genes: A3UG_RS10510

3. Retinol Isomerase (11-Cis), EC 5.2.1.7
   All-trans-Retinol ⇌ 11-cis-retinol  (cytosol)
   Genes: WP_014833764.1

4. Long-Chain-Alcohol O-Fatty-Acyltransferase, EC 2.3.1.75, 2.3.1.76, 2.3.1.135
   Palmitoyl-CoA (n-C16:0CoA) + 11-cis-retinol ⇌ 11-Cis-Retinyl-Palmitate + CoA  (cytosol)
   Genes: A3UG_RS16285 or WP_014832768.1

5. Acyl-CoA:retinol O-acyltransferase
   Acyl coenzyme A + All-trans-Retinol ⇌ Retinyl Ester + CoA + H+  (cytosol)
   Genes: WP_014832768.1 or A3UG_RS16285

6. retinal:NAD+ oxidoreductase
   9-cis-Retinal + H2O + NAD+ ⇌ 9-cis-retinoate + 2 H+ + NADH  (cytosol)
   Genes: A3UG_RS10510

Subsystem: Vitamin A metabolism